Cardiolipin Biosynthesis CL(20:2(11Z,14Z)/20:3(11Z,14Z,17Z)/14:0/20:2(11Z,14Z)) (SMP0248422)

Organism: Homo sapiens
Category: Metabolite Pathway / Metabolic

Summary:
Cardiolipin (CL) is an important component of the inner mitochondrial membrane where it constitutes about 20% of the total lipid composition. It is essential for the optimal function of numerous enzymes that are involved in mitochondrial energy metabolism (Wikipedia). Cardiolipin biosynthesis occurs mainly in the mitochondria, but there also exists an alternative synthesis route for CDP-diacylglycerol that takes place in the endoplasmic reticulum. This second route may supplement this pathway. All membrane-localized enzymes are coloured dark green in the image. First, dihydroxyacetone phosphate (or glycerone phosphate) from glycolysis is used by the cytosolic enzyme glycerol-3-phosphate dehydrogenase [NAD(+)] to synthesize sn-glycerol 3-phosphate. Second, the mitochondrial outer membrane enzyme glycerol-3-phosphate acyltransferase esterifies an acyl-group to the sn-1 position of sn-glycerol 3-phosphate to form 1-acyl-sn-glycerol 3-phosphate (lysophosphatidic acid or LPA). Third, the enzyme 1-acyl-sn-glycerol-3-phosphate acyltransferase converts LPA into phosphatidic acid (PA or 1,2-diacyl-sn-glycerol 3-phosphate) by esterifying an acyl-group to the sn-2 position of the glycerol backbone. PA is then transferred to the inner mitochondrial membrane to continue cardiolipin synthesis. Fourth, magnesium-dependent phosphatidate cytidylyltransferase catalyzes the conversion of PA into CDP-diacylglycerol. Fifth, CDP-diacylglycerol--glycerol-3-phosphate 3-phosphatidyltransferase synthesizes phosphatidylglycerophosphate (PGP). Sixth, phosphatidylglycerophosphatase and protein-tyrosine phosphatase dephosphorylates PGP to form phosphatidylglycerol (PG). Last, cardiolipin synthase catalyzes the synthesis of cardiolipin by transferring a phosphatidyl group from a second CDP-diacylglycerol to PG. It requires a divalent metal cation cofactor.

Reactions among these elements:
1. Dihydroxyacetone phosphate + NADH => Glycerol 3-phosphate + NAD; catalyst: Glycerol-3-phosphate dehydrogenase [NAD(+)], cytoplasmic (GPD1)
2. Eicosadienoyl-CoA + Glycerol 3-phosphate => Coenzyme A + LysoPA(20:2(11Z,14Z)/0:0); catalyst: Glycerol-3-phosphate acyltransferase (GPAM)

Proteins:
Glycerol-3-phosphate dehydrogenase [NAD(+)], cytoplasmic (GPD1, P21695); 1-Acyl-sn-glycerol-3-phosphate acyltransferase epsilon (AGPAT5, Q9NUQ2); Phosphatidate cytidylyltransferase 2 (CDS2, O95674); CDP-diacylglycerol--glycerol-3-phosphate 3-phosphatidyltransferase, mitochondrial (PGS1, Q32NB8); Phosphatidylglycerophosphatase and protein-tyrosine phosphatase 1 (PTPMT1, Q8WUK0); Cardiolipin synthase (CRLS1, Q9UJA2); Glycerol-3-phosphate acyltransferase

Genes in the diagram:
GPAM

Metabolites:
Coenzyme A; Cytidine monophosphate; Cytidine triphosphate; Dihydroxyacetone phosphate; Eicosadienoyl-CoA; Eicosatrienoyl-CoA; Glycerol 3-phosphate; Hydrogen Ion; LysoPA(20:2(11Z,14Z)/0:0); NAD; NADH; PG(16:0/16:0); Phosphate; Pyrophosphate; Water

References:
PMID 16678169, PMID 21173190, PMID 22409430, PMID 18238778, PMID 16460752, PMID 24549054, PMID 7772607, PMID 14702039, PMID 17974005